A KEGG organism pathway
Organism: Neisseria meningitidis Z2491 (serogroup A) (Prokaryotes > Bacteria > Betaproteobacteria > Neisseria)
The steps and any description are KEGG's general ones. This genome's genes are matched to them by orthology.

Reaction sequence 1
(1) Oxaloacetate + Propanoyl-CoA <=> 2-Methylcitrate. 2-Methylcitrate + CoA <=> Propanoyl-CoA + Oxaloacetate + H2O (R00931, EC 2.3.3.5). Catalysed by 2-methylcitrate synthase: NMA2054.
(2) 2-Methylcitrate => 2-Methyl-trans-aconitate. 2-Methylcitrate <=> 2-Methyl-trans-aconitate + H2O (R11263, EC 4.2.1.117). Catalysed by 2-methylcitrate dehydratase (2-methyl-trans-aconitate forming): NMA2052.
(3) 2-Methyl-trans-aconitate <=> (Z)-But-2-ene-1,2,3-tricarboxylate (R11264, EC 5.3.3.-). Catalysed by 2-methylaconitate isomerase: NMA2051.
(4) (Z)-But-2-ene-1,2,3-tricarboxylate <=> (2S,3R)-3-Hydroxybutane-1,2,3-tricarboxylate. (2S,3R)-3-Hydroxybutane-1,2,3-tricarboxylate <=> (Z)-But-2-ene-1,2,3-tricarboxylate + H2O (R04425, EC 4.2.1.99). Catalysed by aconitate hydratase 2 / 2-methylisocitrate dehydratase: NMA1761.
(5) (2S,3R)-3-Hydroxybutane-1,2,3-tricarboxylate <=> Succinate. (2S,3R)-3-Hydroxybutane-1,2,3-tricarboxylate <=> Pyruvate + Succinate (R00409, EC 4.1.3.30). Catalysed by methylisocitrate lyase: NMA2055.
(6) Succinate => Fumarate. Quinone + Succinate <=> Hydroquinone + Fumarate (R02164, EC 1.3.5.1). Catalysed by succinate dehydrogenase flavoprotein subunit: NMA1145; succinate dehydrogenase iron-sulfur subunit: NMA1146; succinate dehydrogenase cytochrome b subunit: NMA1143; succinate dehydrogenase membrane anchor subunit: NMA1144.
(7) Fumarate => (S)-Malate. (S)-Malate <=> Fumarate + H2O (R01082, EC 4.2.1.2). Catalysed by fumarate hydratase, class I: NMA1812; fumarate hydratase, class II: NMA1670.
(8) (S)-Malate => Oxaloacetate. (S)-Malate + Quinone <=> Oxaloacetate + Hydroquinone (R00361, EC 1.1.5.4). Catalysed by malate dehydrogenase (quinone): NMA0333.

Further reactions
Propanoyl phosphate <=> Propanoyl-CoA. Propanoyl-CoA + Orthophosphate <=> Propanoyl phosphate + CoA (R00921, EC 2.3.1.8). Catalysed by phosphate acetyltransferase: NMA0841.
Enzyme N6-(dihydrolipoyl)lysine => Enzyme N6-(lipoyl)lysine. Enzyme N6-(dihydrolipoyl)lysine + NAD+ <=> Enzyme N6-(lipoyl)lysine + NADH + H+ (R07618, EC 1.8.1.4). Catalysed by dihydrolipoyl dehydrogenase: NMA1142, NMA1151, NMA1556.
Propanoate <=> Propanoyl phosphate. ATP + Propanoate <=> ADP + Propanoyl phosphate (R01353, EC 2.7.2.1). Catalysed by acetate kinase: NMA1718, NMA2050.
Acetyl-CoA => Malonyl-CoA. ATP + Acetyl-CoA + HCO3- <=> ADP + Orthophosphate + Malonyl-CoA (R00742, EC 6.4.1.2). Catalysed by acetyl-CoA carboxylase, biotin carboxylase subunit: NMA0596; acetyl-CoA carboxylase carboxyl transferase subunit alpha: NMA1349; acetyl-CoA carboxylase carboxyl transferase subunit beta: NMA0880; acetyl-CoA carboxylase biotin carboxyl carrier protein: NMA0597.
Succinate <=> Succinyl-CoA. ATP + Succinate + CoA <=> ADP + Orthophosphate + Succinyl-CoA (R00405, EC 6.2.1.5). Catalysed by succinyl-CoA synthetase alpha subunit: NMA1154; succinyl-CoA synthetase beta subunit: NMA1153.

The pathway described above: Propanoate metabolism - Neisseria meningitidis Z2491 (serogroup A)
KEGG pathway nma00640
Class: Metabolism > Carbohydrate metabolism

Modules complete in this genome
Methylcitrate cycle (M00982)
